Lactobacillus pentosus strain SLC13 (Tjmoutinho/Lactobacillus): Valine, leucine and isoleucine biosynthesis
Organism: Lactiplantibacillus pentosus
6 reactions and 4 genes.
The model file names no subsystems; reactions are grouped by the subsystem or pathway that their identifiers have in BiGG, VMH, KEGG or MetaCyc, so a group may be only a fragment of its pathway.

1. acetyl-CoA:3-methyl-2-oxobutanoate C-acetyltransferase (thioester-hydrolysing, carboxymethyl-forming), EC 2.3.3.13, 4.1.3.12
   H2O + Acetyl-CoA + 3-Methyl-2-oxobutanoate => CoA + H+ + 2-Isopropylmalate  (cytosol)
   Genes: 1589_._15_._peg_._99

2. 2-Isopropylmalate hydro-lyase, EC 4.2.1.33
   2-Isopropylmalate <=> H2O + 2-Isopropylmaleate  (cytosol)
   Genes: 1589_._15_._peg_._96 or 1589_._15_._peg_._97 or (1589_._15_._peg_._96 and 1589_._15_._peg_._97)

3. 3-Isopropylmalate hydro-lyase, EC 4.2.1.33
   3-Isopropylmalate <=> H2O + 2-Isopropylmaleate  (cytosol)
   Genes: 1589_._15_._peg_._96 or 1589_._15_._peg_._97 or (1589_._15_._peg_._96 and 1589_._15_._peg_._97)

4. 3-Isopropylmalate:NAD+ oxidoreductase, EC 1.1.1.85
   NAD + 3-Isopropylmalate <=> NADH + H+ + 2-isopropyl-3-oxosuccinate  (cytosol)
   Genes: 1589_._15_._peg_._98 or 1589_._15_._peg_._98

5. 2-Oxo-4-methyl-3-carboxypentanoate decarboxylation
   H+ + 2-isopropyl-3-oxosuccinate => CO2 + 4MOP  (cytosol)
   Genes: 1589_._15_._peg_._98

6. (2R,3S)-3-methylmalate:NAD+ oxidoreductase, EC 1.1.1.85
   NADH + CO2 + 2-Oxobutyrate <=> NAD + D-erythro-3-Methylmalate  (cytosol)
   Genes: 1589_._15_._peg_._98